1316414.3 (emmamglass/PATHGENN): Chlorocyclohexane and chlorobenzene degradation
Organism: Enterococcus sp. HSIEG1
13 reactions and 10 genes.
The model file names no subsystems; reactions are grouped by the subsystem or pathway that their identifiers have in BiGG, VMH, KEGG or MetaCyc, so a group may be only a fragment of its pathway.
Identifiers like bge:BC1002_4686 are KEGG genes, often of other species, which seem to stand in for this genome's matching genes.

1. rxn03691 (rxn03691_c), EC 5.5.1.1
   3-Chloro-cis,cis-muconate + H+ ⇌ Protoanemonin + Cl- + CO2  (cytosol)
   Genes: bge:BC1002_4686

2. 26DICHDIOX-RXN (rxn17743_c), EC 1.13.11.-
   2,6-Dichlorohydroquinone + H2O + O2 ⇌ 2-Chloromaleylacetate + 2 H+ + Cl-  (cytosol)
   Genes: pig:EGT29_02090 or sjp:SJA_C2-04850

3. LINB2-RXN (rxn20041_c), EC 3.8.1.5
   2,4,5-Trichloro-2,5-cyclohexadiene-1-ol + H2O ⇌ 2,5-Dichloro-2,5-cyclohexadiene-1,4-diol + H+ + Cl-  (cytosol)
   Genes: dia:Dtpsy_1592

4. 1,3,4,6-Tetrachloro-1,4-cyclohexadiene chlorohydrolase (rxn20040_c), EC 3.8.1.5
   1,3,4,6-Tetrachloro-1,4-cyclohexadiene + H2O ⇌ H+ + Cl- + 2,4,5-Trichloro-2,5-cyclohexadiene-1-ol  (cytosol)
   Genes: dia:Dtpsy_1592

5. beta-hexachlorocyclohexane halidohydrolase (rxn07484_c), EC 3.8.1.5
   beta-BHC + H2O ⇌ beta-2,3,4,5,6-Pentachlorocyclohexanol + H+ + Cl-  (cytosol)
   Genes: dia:Dtpsy_1592

6. beta-2,3,4,5,6-Pentachlorocyclohexanol halidohydrolase (rxn07485_c), EC 3.8.1.5
   H2O + beta-2,3,4,5,6-Pentachlorocyclohexanol ⇌ beta-2,3,5,6-Tetrachloro-1,4-cyclohexanediol + H+ + Cl-  (cytosol)
   Genes: dia:Dtpsy_1592

7. Chloroacetic acid halidohydrolase (rxn03599_c), EC 3.8.1.2, 3.8.1.3
   Chloroacetic acid + H2O ⇌ H+ + Cl- + Glycolate  (cytosol)
   Genes: ecas:ECBG_02380

8. Protoanemonin lactonohydrolase (rxn03800_c), EC 3.1.1.45
   H2O + Protoanemonin ⇌ cis-Acetylacrylate + H+  (cytosol)
   Genes: llu:AKJ09_01258

9. rxn03706 (rxn03706_c), EC 1.13.11.2
   4-Chlorocatechol + O2 → 5-Chloro-2-hydroxymuconic semialdehyde + H+  (cytosol)
   Genes: ecas:ECBG_01523 or ega:AL523_11745 or eav:EH197_22985 or laca:LAC1533_0567

10. 4-carboxymethylenebut-2-en-4-olide lactonohydrolase (rxn38509_c), EC 3.1.1.45
   trans-4-Carboxymethylenebut-2-en-4-olide + H2O ⇌ Maleylacetate + H+  (cytosol)
   Genes: llu:AKJ09_01258

11. 4-Carboxymethylenebut-2-en-4-olide lactonohydrolase (rxn38059_c), EC 3.1.1.45
   4-Carboxymethylenebut-2-en-4-olide + H2O ⇌ H+ + Maleylacetate  (cytosol)
   Genes: llu:AKJ09_01258

12. 4-carboxymethylenebut-2-en-4-olide lactonohydrolase (rxn04650_c), EC 3.1.1.45
   2,5-Dichloro-carboxymethylenebut-2-en-4-olide + H2O → 2,5-Dichloro-4-oxohex-2-enedioate + H+  (cytosol)
   Genes: llu:AKJ09_01258

13. 2,3,5-trichlorodienelactone lactonohydrolase (rxn15998_c), EC 3.1.1.45
   2,3,5-Trichlorodienelactone + H2O → 2,3,5-Trichloromaleylacetate + H+  (cytosol)
   Genes: llu:AKJ09_01258